Water-water cycle in an organism or community that the file does not name (part 80 of 206)
Subsystem of Model Exported from COBRA Toolbox (emilpaulitz/PCM), a genome-scale metabolic model of an organism or community that the file does not name. It holds 4779 reactions and 70 genes.

1852. photosystem II, EC 1.10.3.9
   2 H2O, water [chloroplast] + 4 H+, proton [chloroplast] + 4 Photon [chloroplast] + 2 Plastoquinone-9 [chloroplast] + 0.00847227 prot_G00024 [chloroplast] + 0.00585607 prot_G00137 [chloroplast] + 0.00852701 prot_G00232 [chloroplast] + 0.0043989 prot_G00284 [chloroplast] + 0.00411388 prot_G00503 [chloroplast] + 0.00354605 prot_G00579 [chloroplast] + 0.0105973 prot_G00800 [chloroplast] + 0.00334461 prot_G00816 [chloroplast] + 0.00721216 prot_G01079 [chloroplast] + 0.0118793 prot_G01575 [chloroplast] + 0.0033811 prot_G01684 [chloroplast] + 0.0266649 prot_G01696 [chloroplast] + 0.0167511 prot_G01767 [chloroplast] + 0.0144323 prot_P56761 [chloroplast] + 0.00342562 prot_P56779 [chloroplast] + 0.00150243 prot_P56781 [chloroplast] + 0.0025454 prot_P56782 [chloroplast] + 0.00239724 prot_P56790 [chloroplast] + 0.00163125 prot_P60129 [chloroplast] + 0.00139477 prot_P61839 [chloroplast] + 0.00161446 prot_P62095 [chloroplast] + 0.00152104 prot_P62100 [chloroplast] + 0.00138054 prot_P62109 [chloroplast] + 0.00172321 prot_P62113 [chloroplast] => O2, oxygen [chloroplast] + 4 H+, proton [thylakoidLumen] + 2 Plastoquinol-9 [chloroplast]
   Genes: ATTanz_1_CG10110 and ATTanz_1_CG10590 and ATTanz_1_CG11350 and ATTanz_1_CG11570 and ATTanz_1_1G15490 and ATTanz_1_1G42390 and ATTanz_1_1G59910 and ATTanz_1_1G70640 and ATTanz_1_2G14190 and ATTanz_1_2G29960 and ATTanz_1_3G30260 and ATTanz_1_3G46540 and ATTanz_1_4G28350 and AtCg00070 and AtCg00080 and AtCg00220 and AtCg00270 and AtCg00300 and AtCg00550 and AtCg00560 and AtCg00570 and AtCg00580 and AtCg00690 and AtCg00700

1853. photosystem II, EC 1.10.3.9
   2 H2O, water [chloroplast] + 4 H+, proton [chloroplast] + 4 Photon [chloroplast] + 2 Plastoquinone-9 [chloroplast] + 0.00847227 prot_G00024 [chloroplast] + 0.00585607 prot_G00137 [chloroplast] + 0.00852701 prot_G00232 [chloroplast] + 0.0043989 prot_G00284 [chloroplast] + 0.00411388 prot_G00503 [chloroplast] + 0.00354605 prot_G00579 [chloroplast] + 0.0105973 prot_G00800 [chloroplast] + 0.00334461 prot_G00816 [chloroplast] + 0.00721216 prot_G01079 [chloroplast] + 0.0106965 prot_G01588 [chloroplast] + 0.0266649 prot_G01698 [chloroplast] + 0.0033811 prot_G01765 [chloroplast] + 0.0167511 prot_G01767 [chloroplast] + 0.0144323 prot_P56761 [chloroplast] + 0.00342562 prot_P56779 [chloroplast] + 0.00150243 prot_P56781 [chloroplast] + 0.0025454 prot_P56782 [chloroplast] + 0.00239724 prot_P56790 [chloroplast] + 0.00163125 prot_P60129 [chloroplast] + 0.00139477 prot_P61839 [chloroplast] + 0.00161446 prot_P62095 [chloroplast] + 0.00152104 prot_P62100 [chloroplast] + 0.00138054 prot_P62109 [chloroplast] + 0.00172321 prot_P62113 [chloroplast] => O2, oxygen [chloroplast] + 4 H+, proton [thylakoidLumen] + 2 Plastoquinol-9 [chloroplast]
   Genes: ATTanz_1_CG10360 and ATTanz_1_CG10540 and ATTanz_1_CG11350 and ATTanz_1_CG11360 and ATTanz_1_1G15490 and ATTanz_1_1G42390 and ATTanz_1_1G59910 and ATTanz_1_1G70640 and ATTanz_1_2G14190 and ATTanz_1_2G29960 and ATTanz_1_3G30260 and ATTanz_1_3G46540 and ATTanz_1_4G28350 and AtCg00070 and AtCg00080 and AtCg00220 and AtCg00270 and AtCg00300 and AtCg00550 and AtCg00560 and AtCg00570 and AtCg00580 and AtCg00690 and AtCg00700

1854. photosystem II, EC 1.10.3.9
   2 H2O, water [chloroplast] + 4 H+, proton [chloroplast] + 4 Photon [chloroplast] + 2 Plastoquinone-9 [chloroplast] + 0.00847227 prot_G00024 [chloroplast] + 0.00585607 prot_G00137 [chloroplast] + 0.00852701 prot_G00232 [chloroplast] + 0.0043989 prot_G00284 [chloroplast] + 0.00411388 prot_G00503 [chloroplast] + 0.00354605 prot_G00579 [chloroplast] + 0.0105973 prot_G00800 [chloroplast] + 0.00334461 prot_G00816 [chloroplast] + 0.00721216 prot_G01079 [chloroplast] + 0.0106965 prot_G01588 [chloroplast] + 0.0033811 prot_G01664 [chloroplast] + 0.0266649 prot_G01698 [chloroplast] + 0.0170967 prot_G01731 [chloroplast] + 0.0144323 prot_P56761 [chloroplast] + 0.00342562 prot_P56779 [chloroplast] + 0.00150243 prot_P56781 [chloroplast] + 0.0025454 prot_P56782 [chloroplast] + 0.00239724 prot_P56790 [chloroplast] + 0.00163125 prot_P60129 [chloroplast] + 0.00139477 prot_P61839 [chloroplast] + 0.00161446 prot_P62095 [chloroplast] + 0.00152104 prot_P62100 [chloroplast] + 0.00138054 prot_P62109 [chloroplast] + 0.00172321 prot_P62113 [chloroplast] => O2, oxygen [chloroplast] + 4 H+, proton [thylakoidLumen] + 2 Plastoquinol-9 [chloroplast]
   Genes: ATTanz_1_CG10360 and ATTanz_1_CG10540 and ATTanz_1_CG11260 and ATTanz_1_CG11450 and ATTanz_1_1G15490 and ATTanz_1_1G42390 and ATTanz_1_1G59910 and ATTanz_1_1G70640 and ATTanz_1_2G14190 and ATTanz_1_2G29960 and ATTanz_1_3G30260 and ATTanz_1_3G46540 and ATTanz_1_4G28350 and AtCg00070 and AtCg00080 and AtCg00220 and AtCg00270 and AtCg00300 and AtCg00550 and AtCg00560 and AtCg00570 and AtCg00580 and AtCg00690 and AtCg00700

1855. photosystem II, EC 1.10.3.9
   2 H2O, water [chloroplast] + 4 H+, proton [chloroplast] + 4 Photon [chloroplast] + 2 Plastoquinone-9 [chloroplast] + 0.00847227 prot_G00024 [chloroplast] + 0.00585607 prot_G00137 [chloroplast] + 0.00852701 prot_G00232 [chloroplast] + 0.0043989 prot_G00284 [chloroplast] + 0.00411388 prot_G00503 [chloroplast] + 0.00354605 prot_G00579 [chloroplast] + 0.0105973 prot_G00800 [chloroplast] + 0.00334461 prot_G00816 [chloroplast] + 0.00721216 prot_G01079 [chloroplast] + 0.0106965 prot_G01588 [chloroplast] + 0.0170967 prot_G01673 [chloroplast] + 0.0266649 prot_G01698 [chloroplast] + 0.0033811 prot_G01722 [chloroplast] + 0.0144323 prot_P56761 [chloroplast] + 0.00342562 prot_P56779 [chloroplast] + 0.00150243 prot_P56781 [chloroplast] + 0.0025454 prot_P56782 [chloroplast] + 0.00239724 prot_P56790 [chloroplast] + 0.00163125 prot_P60129 [chloroplast] + 0.00139477 prot_P61839 [chloroplast] + 0.00161446 prot_P62095 [chloroplast] + 0.00152104 prot_P62100 [chloroplast] + 0.00138054 prot_P62109 [chloroplast] + 0.00172321 prot_P62113 [chloroplast] => O2, oxygen [chloroplast] + 4 H+, proton [thylakoidLumen] + 2 Plastoquinol-9 [chloroplast]
   Genes: ATTanz_1_CG10360 and ATTanz_1_CG10540 and ATTanz_1_CG11250 and ATTanz_1_CG11460 and ATTanz_1_1G15490 and ATTanz_1_1G42390 and ATTanz_1_1G59910 and ATTanz_1_1G70640 and ATTanz_1_2G14190 and ATTanz_1_2G29960 and ATTanz_1_3G30260 and ATTanz_1_3G46540 and ATTanz_1_4G28350 and AtCg00070 and AtCg00080 and AtCg00220 and AtCg00270 and AtCg00300 and AtCg00550 and AtCg00560 and AtCg00570 and AtCg00580 and AtCg00690 and AtCg00700

1856. photosystem II, EC 1.10.3.9
   2 H2O, water [chloroplast] + 4 H+, proton [chloroplast] + 4 Photon [chloroplast] + 2 Plastoquinone-9 [chloroplast] + 0.00847227 prot_G00024 [chloroplast] + 0.00585607 prot_G00137 [chloroplast] + 0.00852701 prot_G00232 [chloroplast] + 0.0043989 prot_G00284 [chloroplast] + 0.00411388 prot_G00503 [chloroplast] + 0.00354605 prot_G00579 [chloroplast] + 0.0105973 prot_G00800 [chloroplast] + 0.00334461 prot_G00816 [chloroplast] + 0.00721216 prot_G01079 [chloroplast] + 0.0106965 prot_G01588 [chloroplast] + 0.0170967 prot_G01673 [chloroplast] + 0.0033811 prot_G01684 [chloroplast] + 0.014829 prot_G01779 [chloroplast] + 0.0144323 prot_P56761 [chloroplast] + 0.00342562 prot_P56779 [chloroplast] + 0.00150243 prot_P56781 [chloroplast] + 0.0025454 prot_P56782 [chloroplast] + 0.00239724 prot_P56790 [chloroplast] + 0.00163125 prot_P60129 [chloroplast] + 0.00139477 prot_P61839 [chloroplast] + 0.00161446 prot_P62095 [chloroplast] + 0.00152104 prot_P62100 [chloroplast] + 0.00138054 prot_P62109 [chloroplast] + 0.00172321 prot_P62113 [chloroplast] => O2, oxygen [chloroplast] + 4 H+, proton [thylakoidLumen] + 2 Plastoquinol-9 [chloroplast]
   Genes: ATTanz_1_CG10360 and ATTanz_1_CG10430 and ATTanz_1_CG11250 and ATTanz_1_CG11570 and ATTanz_1_1G15490 and ATTanz_1_1G42390 and ATTanz_1_1G59910 and ATTanz_1_1G70640 and ATTanz_1_2G14190 and ATTanz_1_2G29960 and ATTanz_1_3G30260 and ATTanz_1_3G46540 and ATTanz_1_4G28350 and AtCg00070 and AtCg00080 and AtCg00220 and AtCg00270 and AtCg00300 and AtCg00550 and AtCg00560 and AtCg00570 and AtCg00580 and AtCg00690 and AtCg00700

1857. photosystem II, EC 1.10.3.9
   2 H2O, water [chloroplast] + 4 H+, proton [chloroplast] + 4 Photon [chloroplast] + 2 Plastoquinone-9 [chloroplast] + 0.00847227 prot_G00024 [chloroplast] + 0.00585607 prot_G00137 [chloroplast] + 0.00852701 prot_G00232 [chloroplast] + 0.0043989 prot_G00284 [chloroplast] + 0.00411388 prot_G00503 [chloroplast] + 0.00354605 prot_G00579 [chloroplast] + 0.00334461 prot_G00816 [chloroplast] + 0.00721216 prot_G01079 [chloroplast] + 0.0106338 prot_G01365 [chloroplast] + 0.0266649 prot_G01619 [chloroplast] + 0.0033811 prot_G01684 [chloroplast] + 0.0118793 prot_G01706 [chloroplast] + 0.0167511 prot_G01767 [chloroplast] + 0.0144323 prot_P56761 [chloroplast] + 0.00342562 prot_P56779 [chloroplast] + 0.00150243 prot_P56781 [chloroplast] + 0.0025454 prot_P56782 [chloroplast] + 0.00239724 prot_P56790 [chloroplast] + 0.00163125 prot_P60129 [chloroplast] + 0.00139477 prot_P61839 [chloroplast] + 0.00161446 prot_P62095 [chloroplast] + 0.00152104 prot_P62100 [chloroplast] + 0.00138054 prot_P62109 [chloroplast] + 0.00172321 prot_P62113 [chloroplast] => O2, oxygen [chloroplast] + 4 H+, proton [thylakoidLumen] + 2 Plastoquinol-9 [chloroplast]
   Genes: ATTanz_1_CG10190 and ATTanz_1_CG10500 and ATTanz_1_CG11350 and ATTanz_1_CG11570 and ATTanz_1_1G15490 and ATTanz_1_1G42390 and ATTanz_1_1G59910 and ATTanz_1_1G70640 and ATTanz_1_2G14190 and ATTanz_1_2G29960 and ATTanz_1_3G30260 and ATTanz_1_4G28350 and ATTanz_1_5G66040 and AtCg00070 and AtCg00080 and AtCg00220 and AtCg00270 and AtCg00300 and AtCg00550 and AtCg00560 and AtCg00570 and AtCg00580 and AtCg00690 and AtCg00700

1858. photosystem II, EC 1.10.3.9
   2 H2O, water [chloroplast] + 4 H+, proton [chloroplast] + 4 Photon [chloroplast] + 2 Plastoquinone-9 [chloroplast] + 0.00847227 prot_G00024 [chloroplast] + 0.00585607 prot_G00137 [chloroplast] + 0.00852701 prot_G00232 [chloroplast] + 0.0043989 prot_G00284 [chloroplast] + 0.00411388 prot_G00503 [chloroplast] + 0.00354605 prot_G00579 [chloroplast] + 0.0105973 prot_G00800 [chloroplast] + 0.00334461 prot_G00816 [chloroplast] + 0.00721216 prot_G01079 [chloroplast] + 0.0118793 prot_G01589 [chloroplast] + 0.0033811 prot_G01684 [chloroplast] + 0.0266649 prot_G01696 [chloroplast] + 0.0170967 prot_G01717 [chloroplast] + 0.0144323 prot_P56761 [chloroplast] + 0.00342562 prot_P56779 [chloroplast] + 0.00150243 prot_P56781 [chloroplast] + 0.0025454 prot_P56782 [chloroplast] + 0.00239724 prot_P56790 [chloroplast] + 0.00163125 prot_P60129 [chloroplast] + 0.00139477 prot_P61839 [chloroplast] + 0.00161446 prot_P62095 [chloroplast] + 0.00152104 prot_P62100 [chloroplast] + 0.00138054 prot_P62109 [chloroplast] + 0.00172321 prot_P62113 [chloroplast] => O2, oxygen [chloroplast] + 4 H+, proton [thylakoidLumen] + 2 Plastoquinol-9 [chloroplast]
   Genes: ATTanz_1_CG10300 and ATTanz_1_CG10590 and ATTanz_1_CG11150 and ATTanz_1_CG11570 and ATTanz_1_1G15490 and ATTanz_1_1G42390 and ATTanz_1_1G59910 and ATTanz_1_1G70640 and ATTanz_1_2G14190 and ATTanz_1_2G29960 and ATTanz_1_3G30260 and ATTanz_1_3G46540 and ATTanz_1_4G28350 and AtCg00070 and AtCg00080 and AtCg00220 and AtCg00270 and AtCg00300 and AtCg00550 and AtCg00560 and AtCg00570 and AtCg00580 and AtCg00690 and AtCg00700

1859. photosystem II, EC 1.10.3.9
   2 H2O, water [chloroplast] + 4 H+, proton [chloroplast] + 4 Photon [chloroplast] + 2 Plastoquinone-9 [chloroplast] + 0.00847227 prot_G00024 [chloroplast] + 0.00585607 prot_G00137 [chloroplast] + 0.00852701 prot_G00232 [chloroplast] + 0.0043989 prot_G00284 [chloroplast] + 0.00411388 prot_G00503 [chloroplast] + 0.00354605 prot_G00579 [chloroplast] + 0.0105973 prot_G00800 [chloroplast] + 0.00334461 prot_G00816 [chloroplast] + 0.00721216 prot_G01079 [chloroplast] + 0.0118793 prot_G01589 [chloroplast] + 0.0266649 prot_G01619 [chloroplast] + 0.0170967 prot_G01731 [chloroplast] + 0.0033811 prot_G01765 [chloroplast] + 0.0144323 prot_P56761 [chloroplast] + 0.00342562 prot_P56779 [chloroplast] + 0.00150243 prot_P56781 [chloroplast] + 0.0025454 prot_P56782 [chloroplast] + 0.00239724 prot_P56790 [chloroplast] + 0.00163125 prot_P60129 [chloroplast] + 0.00139477 prot_P61839 [chloroplast] + 0.00161446 prot_P62095 [chloroplast] + 0.00152104 prot_P62100 [chloroplast] + 0.00138054 prot_P62109 [chloroplast] + 0.00172321 prot_P62113 [chloroplast] => O2, oxygen [chloroplast] + 4 H+, proton [thylakoidLumen] + 2 Plastoquinol-9 [chloroplast]
   Genes: ATTanz_1_CG10300 and ATTanz_1_CG10500 and ATTanz_1_CG11360 and ATTanz_1_CG11450 and ATTanz_1_1G15490 and ATTanz_1_1G42390 and ATTanz_1_1G59910 and ATTanz_1_1G70640 and ATTanz_1_2G14190 and ATTanz_1_2G29960 and ATTanz_1_3G30260 and ATTanz_1_3G46540 and ATTanz_1_4G28350 and AtCg00070 and AtCg00080 and AtCg00220 and AtCg00270 and AtCg00300 and AtCg00550 and AtCg00560 and AtCg00570 and AtCg00580 and AtCg00690 and AtCg00700

1860. photosystem II, EC 1.10.3.9
   2 H2O, water [chloroplast] + 4 H+, proton [chloroplast] + 4 Photon [chloroplast] + 2 Plastoquinone-9 [chloroplast] + 0.00847227 prot_G00024 [chloroplast] + 0.00585607 prot_G00137 [chloroplast] + 0.00852701 prot_G00232 [chloroplast] + 0.0043989 prot_G00284 [chloroplast] + 0.00411388 prot_G00503 [chloroplast] + 0.00354605 prot_G00579 [chloroplast] + 0.0105973 prot_G00800 [chloroplast] + 0.00334461 prot_G00816 [chloroplast] + 0.00721216 prot_G01079 [chloroplast] + 0.0118793 prot_G01589 [chloroplast] + 0.0266649 prot_G01619 [chloroplast] + 0.0033811 prot_G01722 [chloroplast] + 0.0167511 prot_G01767 [chloroplast] + 0.0144323 prot_P56761 [chloroplast] + 0.00342562 prot_P56779 [chloroplast] + 0.00150243 prot_P56781 [chloroplast] + 0.0025454 prot_P56782 [chloroplast] + 0.00239724 prot_P56790 [chloroplast] + 0.00163125 prot_P60129 [chloroplast] + 0.00139477 prot_P61839 [chloroplast] + 0.00161446 prot_P62095 [chloroplast] + 0.00152104 prot_P62100 [chloroplast] + 0.00138054 prot_P62109 [chloroplast] + 0.00172321 prot_P62113 [chloroplast] => O2, oxygen [chloroplast] + 4 H+, proton [thylakoidLumen] + 2 Plastoquinol-9 [chloroplast]
   Genes: ATTanz_1_CG10300 and ATTanz_1_CG10500 and ATTanz_1_CG11350 and ATTanz_1_CG11460 and ATTanz_1_1G15490 and ATTanz_1_1G42390 and ATTanz_1_1G59910 and ATTanz_1_1G70640 and ATTanz_1_2G14190 and ATTanz_1_2G29960 and ATTanz_1_3G30260 and ATTanz_1_3G46540 and ATTanz_1_4G28350 and AtCg00070 and AtCg00080 and AtCg00220 and AtCg00270 and AtCg00300 and AtCg00550 and AtCg00560 and AtCg00570 and AtCg00580 and AtCg00690 and AtCg00700

1861. photosystem II, EC 1.10.3.9
   2 H2O, water [chloroplast] + 4 H+, proton [chloroplast] + 4 Photon [chloroplast] + 2 Plastoquinone-9 [chloroplast] + 0.00847227 prot_G00024 [chloroplast] + 0.00585607 prot_G00137 [chloroplast] + 0.00852701 prot_G00232 [chloroplast] + 0.0043989 prot_G00284 [chloroplast] + 0.00411388 prot_G00503 [chloroplast] + 0.00354605 prot_G00579 [chloroplast] + 0.0105973 prot_G00800 [chloroplast] + 0.00334461 prot_G00816 [chloroplast] + 0.00721216 prot_G01079 [chloroplast] + 0.0266649 prot_G01619 [chloroplast] + 0.0033811 prot_G01684 [chloroplast] + 0.0118793 prot_G01706 [chloroplast] + 0.0167511 prot_G01767 [chloroplast] + 0.0144323 prot_P56761 [chloroplast] + 0.00342562 prot_P56779 [chloroplast] + 0.00150243 prot_P56781 [chloroplast] + 0.0025454 prot_P56782 [chloroplast] + 0.00239724 prot_P56790 [chloroplast] + 0.00163125 prot_P60129 [chloroplast] + 0.00139477 prot_P61839 [chloroplast] + 0.00161446 prot_P62095 [chloroplast] + 0.00152104 prot_P62100 [chloroplast] + 0.00138054 prot_P62109 [chloroplast] + 0.00172321 prot_P62113 [chloroplast] => O2, oxygen [chloroplast] + 4 H+, proton [thylakoidLumen] + 2 Plastoquinol-9 [chloroplast]
   Genes: ATTanz_1_CG10190 and ATTanz_1_CG10500 and ATTanz_1_CG11350 and ATTanz_1_CG11570 and ATTanz_1_1G15490 and ATTanz_1_1G42390 and ATTanz_1_1G59910 and ATTanz_1_1G70640 and ATTanz_1_2G14190 and ATTanz_1_2G29960 and ATTanz_1_3G30260 and ATTanz_1_3G46540 and ATTanz_1_4G28350 and AtCg00070 and AtCg00080 and AtCg00220 and AtCg00270 and AtCg00300 and AtCg00550 and AtCg00560 and AtCg00570 and AtCg00580 and AtCg00690 and AtCg00700

1862. photosystem II, EC 1.10.3.9
   2 H2O, water [chloroplast] + 4 H+, proton [chloroplast] + 4 Photon [chloroplast] + 2 Plastoquinone-9 [chloroplast] + 0.00847227 prot_G00024 [chloroplast] + 0.00585607 prot_G00137 [chloroplast] + 0.00852701 prot_G00232 [chloroplast] + 0.0043989 prot_G00284 [chloroplast] + 0.00411388 prot_G00503 [chloroplast] + 0.00354605 prot_G00579 [chloroplast] + 0.0105973 prot_G00800 [chloroplast] + 0.00334461 prot_G00816 [chloroplast] + 0.00721216 prot_G01079 [chloroplast] + 0.0118793 prot_G01575 [chloroplast] + 0.0266649 prot_G01696 [chloroplast] + 0.0033811 prot_G01722 [chloroplast] + 0.0170967 prot_G01731 [chloroplast] + 0.0144323 prot_P56761 [chloroplast] + 0.00342562 prot_P56779 [chloroplast] + 0.00150243 prot_P56781 [chloroplast] + 0.0025454 prot_P56782 [chloroplast] + 0.00239724 prot_P56790 [chloroplast] + 0.00163125 prot_P60129 [chloroplast] + 0.00139477 prot_P61839 [chloroplast] + 0.00161446 prot_P62095 [chloroplast] + 0.00152104 prot_P62100 [chloroplast] + 0.00138054 prot_P62109 [chloroplast] + 0.00172321 prot_P62113 [chloroplast] => O2, oxygen [chloroplast] + 4 H+, proton [thylakoidLumen] + 2 Plastoquinol-9 [chloroplast]
   Genes: ATTanz_1_CG10110 and ATTanz_1_CG10590 and ATTanz_1_CG11450 and ATTanz_1_CG11460 and ATTanz_1_1G15490 and ATTanz_1_1G42390 and ATTanz_1_1G59910 and ATTanz_1_1G70640 and ATTanz_1_2G14190 and ATTanz_1_2G29960 and ATTanz_1_3G30260 and ATTanz_1_3G46540 and ATTanz_1_4G28350 and AtCg00070 and AtCg00080 and AtCg00220 and AtCg00270 and AtCg00300 and AtCg00550 and AtCg00560 and AtCg00570 and AtCg00580 and AtCg00690 and AtCg00700

1863. photosystem II, EC 1.10.3.9
   2 H2O, water [chloroplast] + 4 H+, proton [chloroplast] + 4 Photon [chloroplast] + 2 Plastoquinone-9 [chloroplast] + 0.00847227 prot_G00024 [chloroplast] + 0.00585607 prot_G00137 [chloroplast] + 0.00852701 prot_G00232 [chloroplast] + 0.0043989 prot_G00284 [chloroplast] + 0.00411388 prot_G00503 [chloroplast] + 0.00354605 prot_G00579 [chloroplast] + 0.0105973 prot_G00800 [chloroplast] + 0.00334461 prot_G00816 [chloroplast] + 0.00721216 prot_G01079 [chloroplast] + 0.0106965 prot_G01588 [chloroplast] + 0.0170967 prot_G01731 [chloroplast] + 0.0033811 prot_G01765 [chloroplast] + 0.014829 prot_G01779 [chloroplast] + 0.0144323 prot_P56761 [chloroplast] + 0.00342562 prot_P56779 [chloroplast] + 0.00150243 prot_P56781 [chloroplast] + 0.0025454 prot_P56782 [chloroplast] + 0.00239724 prot_P56790 [chloroplast] + 0.00163125 prot_P60129 [chloroplast] + 0.00139477 prot_P61839 [chloroplast] + 0.00161446 prot_P62095 [chloroplast] + 0.00152104 prot_P62100 [chloroplast] + 0.00138054 prot_P62109 [chloroplast] + 0.00172321 prot_P62113 [chloroplast] => O2, oxygen [chloroplast] + 4 H+, proton [thylakoidLumen] + 2 Plastoquinol-9 [chloroplast]
   Genes: ATTanz_1_CG10360 and ATTanz_1_CG10430 and ATTanz_1_CG11360 and ATTanz_1_CG11450 and ATTanz_1_1G15490 and ATTanz_1_1G42390 and ATTanz_1_1G59910 and ATTanz_1_1G70640 and ATTanz_1_2G14190 and ATTanz_1_2G29960 and ATTanz_1_3G30260 and ATTanz_1_3G46540 and ATTanz_1_4G28350 and AtCg00070 and AtCg00080 and AtCg00220 and AtCg00270 and AtCg00300 and AtCg00550 and AtCg00560 and AtCg00570 and AtCg00580 and AtCg00690 and AtCg00700

1864. photosystem II, EC 1.10.3.9
   2 H2O, water [chloroplast] + 4 H+, proton [chloroplast] + 4 Photon [chloroplast] + 2 Plastoquinone-9 [chloroplast] + 0.00847227 prot_G00024 [chloroplast] + 0.00585607 prot_G00137 [chloroplast] + 0.00852701 prot_G00232 [chloroplast] + 0.0043989 prot_G00284 [chloroplast] + 0.00411388 prot_G00503 [chloroplast] + 0.00354605 prot_G00579 [chloroplast] + 0.0105973 prot_G00800 [chloroplast] + 0.00334461 prot_G00816 [chloroplast] + 0.00721216 prot_G01079 [chloroplast] + 0.0106965 prot_G01588 [chloroplast] + 0.0033811 prot_G01722 [chloroplast] + 0.0167511 prot_G01767 [chloroplast] + 0.014829 prot_G01779 [chloroplast] + 0.0144323 prot_P56761 [chloroplast] + 0.00342562 prot_P56779 [chloroplast] + 0.00150243 prot_P56781 [chloroplast] + 0.0025454 prot_P56782 [chloroplast] + 0.00239724 prot_P56790 [chloroplast] + 0.00163125 prot_P60129 [chloroplast] + 0.00139477 prot_P61839 [chloroplast] + 0.00161446 prot_P62095 [chloroplast] + 0.00152104 prot_P62100 [chloroplast] + 0.00138054 prot_P62109 [chloroplast] + 0.00172321 prot_P62113 [chloroplast] => O2, oxygen [chloroplast] + 4 H+, proton [thylakoidLumen] + 2 Plastoquinol-9 [chloroplast]
   Genes: ATTanz_1_CG10360 and ATTanz_1_CG10430 and ATTanz_1_CG11350 and ATTanz_1_CG11460 and ATTanz_1_1G15490 and ATTanz_1_1G42390 and ATTanz_1_1G59910 and ATTanz_1_1G70640 and ATTanz_1_2G14190 and ATTanz_1_2G29960 and ATTanz_1_3G30260 and ATTanz_1_3G46540 and ATTanz_1_4G28350 and AtCg00070 and AtCg00080 and AtCg00220 and AtCg00270 and AtCg00300 and AtCg00550 and AtCg00560 and AtCg00570 and AtCg00580 and AtCg00690 and AtCg00700

1865. photosystem II, EC 1.10.3.9
   2 H2O, water [chloroplast] + 4 H+, proton [chloroplast] + 4 Photon [chloroplast] + 2 Plastoquinone-9 [chloroplast] + 0.00847227 prot_G00024 [chloroplast] + 0.00585607 prot_G00137 [chloroplast] + 0.00852701 prot_G00232 [chloroplast] + 0.0043989 prot_G00284 [chloroplast] + 0.00411388 prot_G00503 [chloroplast] + 0.00354605 prot_G00579 [chloroplast] + 0.0105973 prot_G00800 [chloroplast] + 0.00334461 prot_G00816 [chloroplast] + 0.00721216 prot_G01079 [chloroplast] + 0.0118793 prot_G01589 [chloroplast] + 0.0266649 prot_G01696 [chloroplast] + 0.0033811 prot_G01765 [chloroplast] + 0.0167511 prot_G01767 [chloroplast] + 0.0144323 prot_P56761 [chloroplast] + 0.00342562 prot_P56779 [chloroplast] + 0.00150243 prot_P56781 [chloroplast] + 0.0025454 prot_P56782 [chloroplast] + 0.00239724 prot_P56790 [chloroplast] + 0.00163125 prot_P60129 [chloroplast] + 0.00139477 prot_P61839 [chloroplast] + 0.00161446 prot_P62095 [chloroplast] + 0.00152104 prot_P62100 [chloroplast] + 0.00138054 prot_P62109 [chloroplast] + 0.00172321 prot_P62113 [chloroplast] => O2, oxygen [chloroplast] + 4 H+, proton [thylakoidLumen] + 2 Plastoquinol-9 [chloroplast]
   Genes: ATTanz_1_CG10300 and ATTanz_1_CG10590 and ATTanz_1_CG11350 and ATTanz_1_CG11360 and ATTanz_1_1G15490 and ATTanz_1_1G42390 and ATTanz_1_1G59910 and ATTanz_1_1G70640 and ATTanz_1_2G14190 and ATTanz_1_2G29960 and ATTanz_1_3G30260 and ATTanz_1_3G46540 and ATTanz_1_4G28350 and AtCg00070 and AtCg00080 and AtCg00220 and AtCg00270 and AtCg00300 and AtCg00550 and AtCg00560 and AtCg00570 and AtCg00580 and AtCg00690 and AtCg00700

1866. photosystem II, EC 1.10.3.9
   2 H2O, water [chloroplast] + 4 H+, proton [chloroplast] + 4 Photon [chloroplast] + 2 Plastoquinone-9 [chloroplast] + 0.00847227 prot_G00024 [chloroplast] + 0.00585607 prot_G00137 [chloroplast] + 0.00852701 prot_G00232 [chloroplast] + 0.0043989 prot_G00284 [chloroplast] + 0.00411388 prot_G00503 [chloroplast] + 0.00354605 prot_G00579 [chloroplast] + 0.0105973 prot_G00800 [chloroplast] + 0.00334461 prot_G00816 [chloroplast] + 0.00721216 prot_G01079 [chloroplast] + 0.0118793 prot_G01589 [chloroplast] + 0.0033811 prot_G01664 [chloroplast] + 0.0266649 prot_G01696 [chloroplast] + 0.0170967 prot_G01731 [chloroplast] + 0.0144323 prot_P56761 [chloroplast] + 0.00342562 prot_P56779 [chloroplast] + 0.00150243 prot_P56781 [chloroplast] + 0.0025454 prot_P56782 [chloroplast] + 0.00239724 prot_P56790 [chloroplast] + 0.00163125 prot_P60129 [chloroplast] + 0.00139477 prot_P61839 [chloroplast] + 0.00161446 prot_P62095 [chloroplast] + 0.00152104 prot_P62100 [chloroplast] + 0.00138054 prot_P62109 [chloroplast] + 0.00172321 prot_P62113 [chloroplast] => O2, oxygen [chloroplast] + 4 H+, proton [thylakoidLumen] + 2 Plastoquinol-9 [chloroplast]
   Genes: ATTanz_1_CG10300 and ATTanz_1_CG10590 and ATTanz_1_CG11260 and ATTanz_1_CG11450 and ATTanz_1_1G15490 and ATTanz_1_1G42390 and ATTanz_1_1G59910 and ATTanz_1_1G70640 and ATTanz_1_2G14190 and ATTanz_1_2G29960 and ATTanz_1_3G30260 and ATTanz_1_3G46540 and ATTanz_1_4G28350 and AtCg00070 and AtCg00080 and AtCg00220 and AtCg00270 and AtCg00300 and AtCg00550 and AtCg00560 and AtCg00570 and AtCg00580 and AtCg00690 and AtCg00700

1867. photosystem II, EC 1.10.3.9
   2 H2O, water [chloroplast] + 4 H+, proton [chloroplast] + 4 Photon [chloroplast] + 2 Plastoquinone-9 [chloroplast] + 0.00847227 prot_G00024 [chloroplast] + 0.00585607 prot_G00137 [chloroplast] + 0.00852701 prot_G00232 [chloroplast] + 0.0043989 prot_G00284 [chloroplast] + 0.00411388 prot_G00503 [chloroplast] + 0.00354605 prot_G00579 [chloroplast] + 0.0105973 prot_G00800 [chloroplast] + 0.00334461 prot_G00816 [chloroplast] + 0.00721216 prot_G01079 [chloroplast] + 0.0118793 prot_G01589 [chloroplast] + 0.0170967 prot_G01673 [chloroplast] + 0.0266649 prot_G01696 [chloroplast] + 0.0033811 prot_G01722 [chloroplast] + 0.0144323 prot_P56761 [chloroplast] + 0.00342562 prot_P56779 [chloroplast] + 0.00150243 prot_P56781 [chloroplast] + 0.0025454 prot_P56782 [chloroplast] + 0.00239724 prot_P56790 [chloroplast] + 0.00163125 prot_P60129 [chloroplast] + 0.00139477 prot_P61839 [chloroplast] + 0.00161446 prot_P62095 [chloroplast] + 0.00152104 prot_P62100 [chloroplast] + 0.00138054 prot_P62109 [chloroplast] + 0.00172321 prot_P62113 [chloroplast] => O2, oxygen [chloroplast] + 4 H+, proton [thylakoidLumen] + 2 Plastoquinol-9 [chloroplast]
   Genes: ATTanz_1_CG10300 and ATTanz_1_CG10590 and ATTanz_1_CG11250 and ATTanz_1_CG11460 and ATTanz_1_1G15490 and ATTanz_1_1G42390 and ATTanz_1_1G59910 and ATTanz_1_1G70640 and ATTanz_1_2G14190 and ATTanz_1_2G29960 and ATTanz_1_3G30260 and ATTanz_1_3G46540 and ATTanz_1_4G28350 and AtCg00070 and AtCg00080 and AtCg00220 and AtCg00270 and AtCg00300 and AtCg00550 and AtCg00560 and AtCg00570 and AtCg00580 and AtCg00690 and AtCg00700

1868. photosystem II, EC 1.10.3.9
   2 H2O, water [chloroplast] + 4 H+, proton [chloroplast] + 4 Photon [chloroplast] + 2 Plastoquinone-9 [chloroplast] + 0.00847227 prot_G00024 [chloroplast] + 0.00585607 prot_G00137 [chloroplast] + 0.00852701 prot_G00232 [chloroplast] + 0.0043989 prot_G00284 [chloroplast] + 0.00411388 prot_G00503 [chloroplast] + 0.00354605 prot_G00579 [chloroplast] + 0.00334461 prot_G00816 [chloroplast] + 0.00721216 prot_G01079 [chloroplast] + 0.0106338 prot_G01365 [chloroplast] + 0.0118793 prot_G01575 [chloroplast] + 0.0266649 prot_G01696 [chloroplast] + 0.0033811 prot_G01722 [chloroplast] + 0.0170967 prot_G01731 [chloroplast] + 0.0144323 prot_P56761 [chloroplast] + 0.00342562 prot_P56779 [chloroplast] + 0.00150243 prot_P56781 [chloroplast] + 0.0025454 prot_P56782 [chloroplast] + 0.00239724 prot_P56790 [chloroplast] + 0.00163125 prot_P60129 [chloroplast] + 0.00139477 prot_P61839 [chloroplast] + 0.00161446 prot_P62095 [chloroplast] + 0.00152104 prot_P62100 [chloroplast] + 0.00138054 prot_P62109 [chloroplast] + 0.00172321 prot_P62113 [chloroplast] => O2, oxygen [chloroplast] + 4 H+, proton [thylakoidLumen] + 2 Plastoquinol-9 [chloroplast]
   Genes: ATTanz_1_CG10110 and ATTanz_1_CG10590 and ATTanz_1_CG11450 and ATTanz_1_CG11460 and ATTanz_1_1G15490 and ATTanz_1_1G42390 and ATTanz_1_1G59910 and ATTanz_1_1G70640 and ATTanz_1_2G14190 and ATTanz_1_2G29960 and ATTanz_1_3G30260 and ATTanz_1_4G28350 and ATTanz_1_5G66040 and AtCg00070 and AtCg00080 and AtCg00220 and AtCg00270 and AtCg00300 and AtCg00550 and AtCg00560 and AtCg00570 and AtCg00580 and AtCg00690 and AtCg00700

1869. photosystem II, EC 1.10.3.9
   2 H2O, water [chloroplast] + 4 H+, proton [chloroplast] + 4 Photon [chloroplast] + 2 Plastoquinone-9 [chloroplast] + 0.00847227 prot_G00024 [chloroplast] + 0.00585607 prot_G00137 [chloroplast] + 0.00852701 prot_G00232 [chloroplast] + 0.0043989 prot_G00284 [chloroplast] + 0.00411388 prot_G00503 [chloroplast] + 0.00354605 prot_G00579 [chloroplast] + 0.0105973 prot_G00800 [chloroplast] + 0.00334461 prot_G00816 [chloroplast] + 0.00721216 prot_G01079 [chloroplast] + 0.0170967 prot_G01673 [chloroplast] + 0.0033811 prot_G01684 [chloroplast] + 0.0266649 prot_G01696 [chloroplast] + 0.0118793 prot_G01706 [chloroplast] + 0.0144323 prot_P56761 [chloroplast] + 0.00342562 prot_P56779 [chloroplast] + 0.00150243 prot_P56781 [chloroplast] + 0.0025454 prot_P56782 [chloroplast] + 0.00239724 prot_P56790 [chloroplast] + 0.00163125 prot_P60129 [chloroplast] + 0.00139477 prot_P61839 [chloroplast] + 0.00161446 prot_P62095 [chloroplast] + 0.00152104 prot_P62100 [chloroplast] + 0.00138054 prot_P62109 [chloroplast] + 0.00172321 prot_P62113 [chloroplast] => O2, oxygen [chloroplast] + 4 H+, proton [thylakoidLumen] + 2 Plastoquinol-9 [chloroplast]
   Genes: ATTanz_1_CG10190 and ATTanz_1_CG10590 and ATTanz_1_CG11250 and ATTanz_1_CG11570 and ATTanz_1_1G15490 and ATTanz_1_1G42390 and ATTanz_1_1G59910 and ATTanz_1_1G70640 and ATTanz_1_2G14190 and ATTanz_1_2G29960 and ATTanz_1_3G30260 and ATTanz_1_3G46540 and ATTanz_1_4G28350 and AtCg00070 and AtCg00080 and AtCg00220 and AtCg00270 and AtCg00300 and AtCg00550 and AtCg00560 and AtCg00570 and AtCg00580 and AtCg00690 and AtCg00700

1870. photosystem II, EC 1.10.3.9
   2 H2O, water [chloroplast] + 4 H+, proton [chloroplast] + 4 Photon [chloroplast] + 2 Plastoquinone-9 [chloroplast] + 0.00847227 prot_G00024 [chloroplast] + 0.00585607 prot_G00137 [chloroplast] + 0.00852701 prot_G00232 [chloroplast] + 0.0043989 prot_G00284 [chloroplast] + 0.00411388 prot_G00503 [chloroplast] + 0.00354605 prot_G00579 [chloroplast] + 0.0105973 prot_G00800 [chloroplast] + 0.00334461 prot_G00816 [chloroplast] + 0.00721216 prot_G01079 [chloroplast] + 0.0266649 prot_G01619 [chloroplast] + 0.0118793 prot_G01706 [chloroplast] + 0.0033811 prot_G01722 [chloroplast] + 0.0170967 prot_G01731 [chloroplast] + 0.0144323 prot_P56761 [chloroplast] + 0.00342562 prot_P56779 [chloroplast] + 0.00150243 prot_P56781 [chloroplast] + 0.0025454 prot_P56782 [chloroplast] + 0.00239724 prot_P56790 [chloroplast] + 0.00163125 prot_P60129 [chloroplast] + 0.00139477 prot_P61839 [chloroplast] + 0.00161446 prot_P62095 [chloroplast] + 0.00152104 prot_P62100 [chloroplast] + 0.00138054 prot_P62109 [chloroplast] + 0.00172321 prot_P62113 [chloroplast] => O2, oxygen [chloroplast] + 4 H+, proton [thylakoidLumen] + 2 Plastoquinol-9 [chloroplast]
   Genes: ATTanz_1_CG10190 and ATTanz_1_CG10500 and ATTanz_1_CG11450 and ATTanz_1_CG11460 and ATTanz_1_1G15490 and ATTanz_1_1G42390 and ATTanz_1_1G59910 and ATTanz_1_1G70640 and ATTanz_1_2G14190 and ATTanz_1_2G29960 and ATTanz_1_3G30260 and ATTanz_1_3G46540 and ATTanz_1_4G28350 and AtCg00070 and AtCg00080 and AtCg00220 and AtCg00270 and AtCg00300 and AtCg00550 and AtCg00560 and AtCg00570 and AtCg00580 and AtCg00690 and AtCg00700

1871. photosystem II, EC 1.10.3.9
   2 H2O, water [chloroplast] + 4 H+, proton [chloroplast] + 4 Photon [chloroplast] + 2 Plastoquinone-9 [chloroplast] + 0.00847227 prot_G00024 [chloroplast] + 0.00585607 prot_G00137 [chloroplast] + 0.00852701 prot_G00232 [chloroplast] + 0.0043989 prot_G00284 [chloroplast] + 0.00411388 prot_G00503 [chloroplast] + 0.00354605 prot_G00579 [chloroplast] + 0.0105973 prot_G00800 [chloroplast] + 0.00334461 prot_G00816 [chloroplast] + 0.00721216 prot_G01079 [chloroplast] + 0.0033811 prot_G01684 [chloroplast] + 0.0266649 prot_G01698 [chloroplast] + 0.0118793 prot_G01726 [chloroplast] + 0.0170967 prot_G01731 [chloroplast] + 0.0144323 prot_P56761 [chloroplast] + 0.00342562 prot_P56779 [chloroplast] + 0.00150243 prot_P56781 [chloroplast] + 0.0025454 prot_P56782 [chloroplast] + 0.00239724 prot_P56790 [chloroplast] + 0.00163125 prot_P60129 [chloroplast] + 0.00139477 prot_P61839 [chloroplast] + 0.00161446 prot_P62095 [chloroplast] + 0.00152104 prot_P62100 [chloroplast] + 0.00138054 prot_P62109 [chloroplast] + 0.00172321 prot_P62113 [chloroplast] => O2, oxygen [chloroplast] + 4 H+, proton [thylakoidLumen] + 2 Plastoquinol-9 [chloroplast]
   Genes: ATTanz_1_CG10040 and ATTanz_1_CG10540 and ATTanz_1_CG11450 and ATTanz_1_CG11570 and ATTanz_1_1G15490 and ATTanz_1_1G42390 and ATTanz_1_1G59910 and ATTanz_1_1G70640 and ATTanz_1_2G14190 and ATTanz_1_2G29960 and ATTanz_1_3G30260 and ATTanz_1_3G46540 and ATTanz_1_4G28350 and AtCg00070 and AtCg00080 and AtCg00220 and AtCg00270 and AtCg00300 and AtCg00550 and AtCg00560 and AtCg00570 and AtCg00580 and AtCg00690 and AtCg00700

1872. photosystem II, EC 1.10.3.9
   2 H2O, water [chloroplast] + 4 H+, proton [chloroplast] + 4 Photon [chloroplast] + 2 Plastoquinone-9 [chloroplast] + 0.00847227 prot_G00024 [chloroplast] + 0.00585607 prot_G00137 [chloroplast] + 0.00852701 prot_G00232 [chloroplast] + 0.0043989 prot_G00284 [chloroplast] + 0.00411388 prot_G00503 [chloroplast] + 0.00354605 prot_G00579 [chloroplast] + 0.0105973 prot_G00800 [chloroplast] + 0.00334461 prot_G00816 [chloroplast] + 0.00721216 prot_G01079 [chloroplast] + 0.0266649 prot_G01696 [chloroplast] + 0.0118793 prot_G01706 [chloroplast] + 0.0170967 prot_G01731 [chloroplast] + 0.0033811 prot_G01765 [chloroplast] + 0.0144323 prot_P56761 [chloroplast] + 0.00342562 prot_P56779 [chloroplast] + 0.00150243 prot_P56781 [chloroplast] + 0.0025454 prot_P56782 [chloroplast] + 0.00239724 prot_P56790 [chloroplast] + 0.00163125 prot_P60129 [chloroplast] + 0.00139477 prot_P61839 [chloroplast] + 0.00161446 prot_P62095 [chloroplast] + 0.00152104 prot_P62100 [chloroplast] + 0.00138054 prot_P62109 [chloroplast] + 0.00172321 prot_P62113 [chloroplast] => O2, oxygen [chloroplast] + 4 H+, proton [thylakoidLumen] + 2 Plastoquinol-9 [chloroplast]
   Genes: ATTanz_1_CG10190 and ATTanz_1_CG10590 and ATTanz_1_CG11360 and ATTanz_1_CG11450 and ATTanz_1_1G15490 and ATTanz_1_1G42390 and ATTanz_1_1G59910 and ATTanz_1_1G70640 and ATTanz_1_2G14190 and ATTanz_1_2G29960 and ATTanz_1_3G30260 and ATTanz_1_3G46540 and ATTanz_1_4G28350 and AtCg00070 and AtCg00080 and AtCg00220 and AtCg00270 and AtCg00300 and AtCg00550 and AtCg00560 and AtCg00570 and AtCg00580 and AtCg00690 and AtCg00700

1873. photosystem II, EC 1.10.3.9
   2 H2O, water [chloroplast] + 4 H+, proton [chloroplast] + 4 Photon [chloroplast] + 2 Plastoquinone-9 [chloroplast] + 0.00847227 prot_G00024 [chloroplast] + 0.00585607 prot_G00137 [chloroplast] + 0.00852701 prot_G00232 [chloroplast] + 0.0043989 prot_G00284 [chloroplast] + 0.00411388 prot_G00503 [chloroplast] + 0.00354605 prot_G00579 [chloroplast] + 0.0105973 prot_G00800 [chloroplast] + 0.00334461 prot_G00816 [chloroplast] + 0.00721216 prot_G01079 [chloroplast] + 0.0266649 prot_G01696 [chloroplast] + 0.0118793 prot_G01706 [chloroplast] + 0.0033811 prot_G01722 [chloroplast] + 0.0167511 prot_G01767 [chloroplast] + 0.0144323 prot_P56761 [chloroplast] + 0.00342562 prot_P56779 [chloroplast] + 0.00150243 prot_P56781 [chloroplast] + 0.0025454 prot_P56782 [chloroplast] + 0.00239724 prot_P56790 [chloroplast] + 0.00163125 prot_P60129 [chloroplast] + 0.00139477 prot_P61839 [chloroplast] + 0.00161446 prot_P62095 [chloroplast] + 0.00152104 prot_P62100 [chloroplast] + 0.00138054 prot_P62109 [chloroplast] + 0.00172321 prot_P62113 [chloroplast] => O2, oxygen [chloroplast] + 4 H+, proton [thylakoidLumen] + 2 Plastoquinol-9 [chloroplast]
   Genes: ATTanz_1_CG10190 and ATTanz_1_CG10590 and ATTanz_1_CG11350 and ATTanz_1_CG11460 and ATTanz_1_1G15490 and ATTanz_1_1G42390 and ATTanz_1_1G59910 and ATTanz_1_1G70640 and ATTanz_1_2G14190 and ATTanz_1_2G29960 and ATTanz_1_3G30260 and ATTanz_1_3G46540 and ATTanz_1_4G28350 and AtCg00070 and AtCg00080 and AtCg00220 and AtCg00270 and AtCg00300 and AtCg00550 and AtCg00560 and AtCg00570 and AtCg00580 and AtCg00690 and AtCg00700

1874. photosystem II, EC 1.10.3.9
   2 H2O, water [chloroplast] + 4 H+, proton [chloroplast] + 4 Photon [chloroplast] + 2 Plastoquinone-9 [chloroplast] + 0.00847227 prot_G00024 [chloroplast] + 0.00585607 prot_G00137 [chloroplast] + 0.00852701 prot_G00232 [chloroplast] + 0.0043989 prot_G00284 [chloroplast] + 0.00411388 prot_G00503 [chloroplast] + 0.00354605 prot_G00579 [chloroplast] + 0.0105973 prot_G00800 [chloroplast] + 0.00334461 prot_G00816 [chloroplast] + 0.00721216 prot_G01079 [chloroplast] + 0.0106965 prot_G01588 [chloroplast] + 0.0266649 prot_G01619 [chloroplast] + 0.0033811 prot_G01684 [chloroplast] + 0.0170967 prot_G01717 [chloroplast] + 0.0144323 prot_P56761 [chloroplast] + 0.00342562 prot_P56779 [chloroplast] + 0.00150243 prot_P56781 [chloroplast] + 0.0025454 prot_P56782 [chloroplast] + 0.00239724 prot_P56790 [chloroplast] + 0.00163125 prot_P60129 [chloroplast] + 0.00139477 prot_P61839 [chloroplast] + 0.00161446 prot_P62095 [chloroplast] + 0.00152104 prot_P62100 [chloroplast] + 0.00138054 prot_P62109 [chloroplast] + 0.00172321 prot_P62113 [chloroplast] => O2, oxygen [chloroplast] + 4 H+, proton [thylakoidLumen] + 2 Plastoquinol-9 [chloroplast]
   Genes: ATTanz_1_CG10360 and ATTanz_1_CG10500 and ATTanz_1_CG11150 and ATTanz_1_CG11570 and ATTanz_1_1G15490 and ATTanz_1_1G42390 and ATTanz_1_1G59910 and ATTanz_1_1G70640 and ATTanz_1_2G14190 and ATTanz_1_2G29960 and ATTanz_1_3G30260 and ATTanz_1_3G46540 and ATTanz_1_4G28350 and AtCg00070 and AtCg00080 and AtCg00220 and AtCg00270 and AtCg00300 and AtCg00550 and AtCg00560 and AtCg00570 and AtCg00580 and AtCg00690 and AtCg00700